Model Exported from COBRA Toolbox (emilpaulitz/PCM): MetaCyc:L-lysine biosynthesis VI
Organism: Arabidopsis thaliana
7 reactions and 10 genes.

reaction | equation | compartment | EC | gene rule | PMID
R00480: ATP:L-aspartate 4-phosphotransferase | Adenosine 5-triphosphate + Aspartate => Adenosine 5-diphosphate + Aspartyl-4-phosphate | chloroplast | 2.7.2.4 | EPI10_013968 or lcl_SMMG02000006.1_prot_KAA3468446.1_251 | -
R02291: L-Aspartate-4-semialdehyde:NADP+ oxidoreductase (phosphorylating) | NADP+ + Orthophosphate + Aspartate 4-semialdehyde <=> NADPH + H+, proton + Aspartyl-4-phosphate | chloroplast | 1.2.1.11 | EPI10_010003 | -
R07613: LL-2,6-diaminoheptanedioate:2-oxoglutarate aminotransferase | alpha-Ketoglutarate, 2-Oxoglutarate + Diaminopimelate <=> H2O, water + Glutamate + H+, proton + 2,3,4,5-Tetrahydrodipicolinate | chloroplast | 2.6.1.83 | EPI10_004452 or lcl_SMMG02000002.1_prot_KAA3482187.1_66 | -
DAPAT_h: DAP aminotransferase | H2O, water + Glutamate + H+, proton + 2,3,4,5-Tetrahydrodipicolinate => alpha-Ketoglutarate, 2-Oxoglutarate + Diaminopimelate | chloroplast | 2.6.1.83 | EPI10_004452 or lcl_SMMG02000002.1_prot_KAA3482187.1_66 | -
R02735: LL-2,6-Diaminoheptanedioate 2-epimerase | Diaminopimelate <=> meso-Diaminopimelate | chloroplast | 5.1.1.7 | EPI10_008168 | -
DAPDC_h: DAP decarboxylase | H+, proton + meso-Diaminopimelate => CO2, carbon dioxide + Lysine | chloroplast | 4.1.1.20 | EPI10_009981 or EPI10_029334 or lcl_SMMG02000009.1_prot_KAA3462891.1_3386 | -
DHDPS_h: Tetrahydrodipicolinate synthase | Pyruvate + Aspartate 4-semialdehyde => H2O, water + H+, proton + (2S,4S)-4-Hydroxy-2,3,4,5-tetrahydrodipicolinate | chloroplast | 4.3.3.7 | lcl_SMMG02000009.1_prot_KAA3462175.1_2652 | -